Pathway: Metabolic pathways - Paracoccus albus (part 2 of 7)
KEGG pathway pals01100
Organism: Paracoccus albus (Prokaryotes > Bacteria > Alphaproteobacteria > Paracoccus)
The steps and any description are KEGG's general ones. This genome's genes are matched to them by orthology.
Only part of this genome's gene assignments is listed here.

[Glycolysis (Embden-Meyerhof pathway), glucose => pyruvate (module M00001, complete in this genome)]
(1) alpha-D-Glucose <=> alpha-D-Glucose 6-phosphate. ATP + alpha-D-Glucose <=> ADP + alpha-D-Glucose 6-phosphate (R01786, EC 2.7.1.2). Catalysed by glucokinase: PAF20_14730.
(2) alpha-D-Glucose 6-phosphate <=> D-Fructose 6-phosphate. Reaction R13199 (pgi, PAF20_06860), as in step 9 of module M00004.
(3) D-Fructose 6-phosphate <=> D-Fructose 1,6-bisphosphate. ATP + D-Fructose 6-phosphate <=> ADP + D-Fructose 1,6-bisphosphate (R00756, EC 2.7.1.11). Catalysed by 6-phosphofructokinase 2: PAF20_12115.
(4) D-Fructose 1,6-bisphosphate <=> Glycerone phosphate + D-Glyceraldehyde 3-phosphate (R01068, EC 4.1.2.13). Catalysed by fructose-bisphosphate aldolase, class I: PAF20_09705.
(5) Glycerone phosphate <=> D-Glyceraldehyde 3-phosphate. D-Glyceraldehyde 3-phosphate <=> Glycerone phosphate (R01015, EC 5.3.1.1). Catalysed by triosephosphate isomerase (TIM): tpiA (PAF20_02735).
(6) D-Glyceraldehyde 3-phosphate <=> 3-Phospho-D-glyceroyl phosphate. D-Glyceraldehyde 3-phosphate + Orthophosphate + NAD+ <=> 3-Phospho-D-glyceroyl phosphate + NADH + H+ (R01061, EC 1.2.1.12). Catalysed by glyceraldehyde 3-phosphate dehydrogenase (phosphorylating): gap (PAF20_11815).
(7) 3-Phospho-D-glyceroyl phosphate <=> 3-Phospho-D-glycerate. ATP + 3-Phospho-D-glycerate <=> ADP + 3-Phospho-D-glyceroyl phosphate (R01512, EC 2.7.2.3). Catalysed by phosphoglycerate kinase: PAF20_03385.
(8) 3-Phospho-D-glycerate <=> 2-Phospho-D-glycerate. 2-Phospho-D-glycerate <=> 3-Phospho-D-glycerate (R01518, EC 5.4.2.12). Catalysed by 2,3-bisphosphoglycerate-independent phosphoglycerate mutase: gpmI (PAF20_00360).
(9) 2-Phospho-D-glycerate <=> Phosphoenolpyruvate. 2-Phospho-D-glycerate <=> Phosphoenolpyruvate + H2O (R00658, EC 4.2.1.11). Catalysed by enolase 1/2/3: eno (PAF20_04120).
(10) Phosphoenolpyruvate <=> Pyruvate. ATP + Pyruvate <=> ADP + Phosphoenolpyruvate (R00200, EC 2.7.1.40). Catalysed by pyruvate kinase: pyk (PAF20_04335).

[Lysine biosynthesis, succinyl-DAP pathway, aspartate => lysine (module M00016, complete in this genome)]
(1) L-Aspartate <=> 4-Phospho-L-aspartate. ATP + L-Aspartate <=> ADP + 4-Phospho-L-aspartate (R00480, EC 2.7.2.4). Catalysed by aspartate kinase: PAF20_08300, PAF20_09700.
(2) 4-Phospho-L-aspartate <=> L-Aspartate 4-semialdehyde. L-Aspartate 4-semialdehyde + Orthophosphate + NADP+ <=> 4-Phospho-L-aspartate + NADPH + H+ (R02291, EC 1.2.1.11). Catalysed by aspartate-semialdehyde dehydrogenase: asd (PAF20_15645), PAF20_16395.
(3) L-Aspartate 4-semialdehyde <=> (2S,4S)-4-Hydroxy-2,3,4,5-tetrahydrodipicolinate. L-Aspartate 4-semialdehyde + Pyruvate <=> (2S,4S)-4-Hydroxy-2,3,4,5-tetrahydrodipicolinate + H2O (R10147, EC 4.3.3.7). Catalysed by 4-hydroxy-tetrahydrodipicolinate synthase: dapA (PAF20_15570).
(4) (2S,4S)-4-Hydroxy-2,3,4,5-tetrahydrodipicolinate <=> 2,3,4,5-Tetrahydrodipicolinate. 2,3,4,5-Tetrahydrodipicolinate + NAD+ + H2O <=> (2S,4S)-4-Hydroxy-2,3,4,5-tetrahydrodipicolinate + NADH + H+ (R04198, EC 1.17.1.8). Catalysed by 4-hydroxy-tetrahydrodipicolinate reductase: dapB (PAF20_13815). Alternatively: 2,3,4,5-Tetrahydrodipicolinate + NADP+ + H2O <=> (2S,4S)-4-Hydroxy-2,3,4,5-tetrahydrodipicolinate + NADPH + H+ (R04199, EC 1.17.1.8). Catalysed by 4-hydroxy-tetrahydrodipicolinate reductase: dapB.
(5) 2,3,4,5-Tetrahydrodipicolinate <=> N-Succinyl-2-L-amino-6-oxoheptanedioate. Succinyl-CoA + 2,3,4,5-Tetrahydrodipicolinate + H2O <=> CoA + N-Succinyl-2-L-amino-6-oxoheptanedioate (R04365, EC 2.3.1.117). Catalysed by 2,3,4,5-tetrahydropyridine-2,6-dicarboxylate N-succinyltransferase: dapD (PAF20_00385).
(6) N-Succinyl-2-L-amino-6-oxoheptanedioate <=> N-Succinyl-LL-2,6-diaminoheptanedioate. N-Succinyl-LL-2,6-diaminoheptanedioate + 2-Oxoglutarate <=> N-Succinyl-2-L-amino-6-oxoheptanedioate + L-Glutamate (R04475, EC 2.6.1.17). Catalysed by acetylornithine/N-succinyldiaminopimelate aminotransferase: PAF20_16115.
(7) N-Succinyl-LL-2,6-diaminoheptanedioate <=> LL-2,6-Diaminoheptanedioate. N-Succinyl-LL-2,6-diaminoheptanedioate + H2O <=> Succinate + LL-2,6-Diaminoheptanedioate (R02734, EC 3.5.1.18). Catalysed by succinyl-diaminopimelate desuccinylase: dapE (PAF20_01015), PAF20_07685.
(8) LL-2,6-Diaminoheptanedioate <=> meso-2,6-Diaminoheptanedioate (R02735, EC 5.1.1.7). Catalysed by diaminopimelate epimerase: dapF (PAF20_03960).
(9) meso-2,6-Diaminoheptanedioate <=> L-Lysine. meso-2,6-Diaminoheptanedioate <=> L-Lysine + CO2 (R00451, EC 4.1.1.20). Catalysed by diaminopimelate decarboxylase: lysA (PAF20_00980).

[Deoxyribonucleotide biosynthesis, ADP/GDP/CDP/UDP => dATP/dGTP/dCTP/dUTP (module M00053, complete in this genome)]
(1) ADP <=> dADP. dADP + Thioredoxin disulfide + H2O <=> Thioredoxin + ADP (R02017, EC 1.17.4.1). Catalysed by ribonucleoside-diphosphate reductase alpha chain: nrdE (PAF20_15280), PAF20_17150; ribonucleoside-diphosphate reductase beta chain: nrdF (PAF20_15285).
(2) dADP <=> dATP. ATP + dADP <=> ADP + dATP (R01137, EC 2.7.4.6). Catalysed by nucleoside-diphosphate kinase: ndk (PAF20_03780).
(3) New starting compound: GDP <=> dGDP. dGDP + Thioredoxin disulfide + H2O <=> GDP + Thioredoxin (R02019, EC 1.17.4.1). Catalysed by ribonucleoside-diphosphate reductase alpha chain: nrdE, PAF20_17150; ribonucleoside-diphosphate reductase beta chain: nrdF.
(4) dGDP <=> dGTP. ATP + dGDP <=> ADP + dGTP (R01857, EC 2.7.4.6). Catalysed by nucleoside-diphosphate kinase: ndk.
(5) New starting compound: CDP <=> dCDP. dCDP + Thioredoxin disulfide + H2O <=> Thioredoxin + CDP (R02024, EC 1.17.4.1). Catalysed by ribonucleoside-diphosphate reductase alpha chain: nrdE, PAF20_17150; ribonucleoside-diphosphate reductase beta chain: nrdF.
(6) dCDP <=> dCTP. ATP + dCDP <=> ADP + dCTP (R02326, EC 2.7.4.6). Catalysed by nucleoside-diphosphate kinase: ndk.
(7) New starting compound: UDP <=> dUDP. dUDP + Thioredoxin disulfide + H2O <=> Thioredoxin + UDP (R02018, EC 1.17.4.1). Catalysed by ribonucleoside-diphosphate reductase alpha chain: nrdE, PAF20_17150; ribonucleoside-diphosphate reductase beta chain: nrdF.
(8) dUDP <=> dUTP. ATP + dUDP <=> ADP + dUTP (R02331, EC 2.7.4.6). Catalysed by nucleoside-diphosphate kinase: ndk.

[Gluconeogenesis, oxaloacetate => fructose-6P (module M00003, complete in this genome)]
(1) Oxaloacetate <=> Phosphoenolpyruvate. ATP + Oxaloacetate <=> ADP + Phosphoenolpyruvate + CO2 (R00341, EC 4.1.1.49). Catalysed by phosphoenolpyruvate carboxykinase (ATP): PAF20_12005.
(2) Phosphoenolpyruvate <=> 2-Phospho-D-glycerate. Reaction R00658 (eno), as in step 9 of module M00001.
(3) 2-Phospho-D-glycerate <=> 3-Phospho-D-glycerate. Reaction R01518 (gpmI), as in step 8 of module M00001.
(4) 3-Phospho-D-glycerate <=> 3-Phospho-D-glyceroyl phosphate. Reaction R01512 (PAF20_03385), as in step 7 of module M00001.
(5) 3-Phospho-D-glyceroyl phosphate <=> D-Glyceraldehyde 3-phosphate. Reaction R01061 (gap), as in step 6 of module M00001.
(6) D-Glyceraldehyde 3-phosphate <=> Glycerone phosphate. Reaction R01015 (tpiA), as in step 5 of module M00001.
(7) Glycerone phosphate + D-Glyceraldehyde 3-phosphate <=> D-Fructose 1,6-bisphosphate. Reaction R01068 (PAF20_09705), as in step 4 of module M00001.
(8) D-Fructose 1,6-bisphosphate <=> D-Fructose 6-phosphate. D-Fructose 1,6-bisphosphate + H2O <=> D-Fructose 6-phosphate + Orthophosphate (R00762, EC 3.1.3.11). Catalysed by fructose-1,6-bisphosphatase II / sedoheptulose-1,7-bisphosphatase: glpX (PAF20_05430).

[Shikimate pathway, phosphoenolpyruvate + erythrose-4P => chorismate (module M00022, complete in this genome)]
(1) Phosphoenolpyruvate + D-Erythrose 4-phosphate <=> 2-Dehydro-3-deoxy-D-arabino-heptonate 7-phosphate. Phosphoenolpyruvate + D-Erythrose 4-phosphate + H2O <=> 2-Dehydro-3-deoxy-D-arabino-heptonate 7-phosphate + Orthophosphate (R01826, EC 2.5.1.54). Catalysed by 3-deoxy-7-phosphoheptulonate synthase: PAF20_11225.
(2) 2-Dehydro-3-deoxy-D-arabino-heptonate 7-phosphate <=> 3-Dehydroquinate. 2-Dehydro-3-deoxy-D-arabino-heptonate 7-phosphate <=> 3-Dehydroquinate + Orthophosphate (R03083, EC 4.2.3.4). Catalysed by 3-dehydroquinate synthase: aroB (PAF20_09790).
(3) 3-Dehydroquinate <=> 3-Dehydroshikimate. 3-Dehydroquinate <=> 3-Dehydroshikimate + H2O (R03084, EC 4.2.1.10). Catalysed by 3-dehydroquinate dehydratase II: PAF20_11290.
(4) 3-Dehydroshikimate <=> Shikimate. Shikimate + NADP+ <=> 3-Dehydroshikimate + NADPH + H+ (R02413, EC 1.1.1.25). Catalysed by shikimate dehydrogenase: PAF20_15000.
(5) Shikimate <=> Shikimate 3-phosphate. ATP + Shikimate <=> ADP + Shikimate 3-phosphate (R02412, EC 2.7.1.71). Catalysed by shikimate kinase: PAF20_09795.
(6) Shikimate 3-phosphate <=> 5-O-(1-Carboxyvinyl)-3-phosphoshikimate. Phosphoenolpyruvate + Shikimate 3-phosphate <=> Orthophosphate + 5-O-(1-Carboxyvinyl)-3-phosphoshikimate (R03460, EC 2.5.1.19). Catalysed by 3-phosphoshikimate 1-carboxyvinyltransferase: aroA (PAF20_12480).
(7) 5-O-(1-Carboxyvinyl)-3-phosphoshikimate <=> Chorismate. 5-O-(1-Carboxyvinyl)-3-phosphoshikimate <=> Chorismate + Orthophosphate (R01714, EC 4.2.3.5). Catalysed by chorismate synthase: aroC (PAF20_00345).

[UDP-MurNAc biosynthesis, Fru-6P => UDP-MurNAc (module M00995, complete in this genome)]
(1) D-Fructose 6-phosphate <=> D-Glucosamine 6-phosphate. L-Glutamine + D-Fructose 6-phosphate <=> L-Glutamate + D-Glucosamine 6-phosphate (R00768, EC 2.6.1.16). Catalysed by glutamine---fructose-6-phosphate transaminase (isomerizing): glmS (PAF20_00135).
(2) D-Glucosamine 6-phosphate <=> alpha-D-Glucosamine 1-phosphate. alpha-D-Glucosamine 1-phosphate <=> D-Glucosamine 6-phosphate (R02060, EC 5.4.2.10). Catalysed by phosphoglucosamine mutase: glmM (PAF20_11315).
(3) alpha-D-Glucosamine 1-phosphate <=> N-Acetyl-alpha-D-glucosamine 1-phosphate. Acetyl-CoA + alpha-D-Glucosamine 1-phosphate <=> CoA + N-Acetyl-alpha-D-glucosamine 1-phosphate (R05332, EC 2.3.1.157). Catalysed by bifunctional UDP-N-acetylglucosamine pyrophosphorylase / glucosamine-1-phosphate N-acetyltransferase: glmU (PAF20_00140).
(4) N-Acetyl-alpha-D-glucosamine 1-phosphate <=> UDP-N-acetyl-alpha-D-glucosamine. UTP + N-Acetyl-alpha-D-glucosamine 1-phosphate <=> Diphosphate + UDP-N-acetyl-alpha-D-glucosamine (R00416, EC 2.7.7.23). Catalysed by bifunctional UDP-N-acetylglucosamine pyrophosphorylase / glucosamine-1-phosphate N-acetyltransferase: glmU.
(5) UDP-N-acetyl-alpha-D-glucosamine <=> UDP-N-acetyl-3-(1-carboxyvinyl)-D-glucosamine. Phosphoenolpyruvate + UDP-N-acetyl-alpha-D-glucosamine <=> UDP-N-acetyl-3-(1-carboxyvinyl)-D-glucosamine + Orthophosphate (R00660, EC 2.5.1.7). Catalysed by UDP-N-acetylglucosamine 1-carboxyvinyltransferase: murA (PAF20_11205).
(6) UDP-N-acetyl-3-(1-carboxyvinyl)-D-glucosamine <=> UDP-N-acetylmuramate. UDP-N-acetylmuramate + NAD+ <=> UDP-N-acetyl-3-(1-carboxyvinyl)-D-glucosamine + NADH + H+ (R03191, EC 1.3.1.98). Catalysed by UDP-N-acetylmuramate dehydrogenase: murB (PAF20_11925). Alternatively: UDP-N-acetylmuramate + NADP+ <=> UDP-N-acetyl-3-(1-carboxyvinyl)-D-glucosamine + NADPH + H+ (R03192, EC 1.3.1.98). Catalysed by UDP-N-acetylmuramate dehydrogenase: murB.

[Methylcitrate cycle (module M00982, complete in this genome)]
(1) Oxaloacetate + Propanoyl-CoA <=> 2-Methylcitrate. 2-Methylcitrate + CoA <=> Propanoyl-CoA + Oxaloacetate + H2O (R00931, EC 2.3.3.5). Catalysed by 2-methylcitrate synthase: prpC.
(2) 2-Methylcitrate <=> 2-Methyl-trans-aconitate. Reaction R11263.
(3) 2-Methyl-trans-aconitate <=> (Z)-But-2-ene-1,2,3-tricarboxylate. Reaction R11264.
Alternative to steps 2-3: 2-Methylcitrate <=> (Z)-But-2-ene-1,2,3-tricarboxylate. 2-Methylcitrate <=> (Z)-But-2-ene-1,2,3-tricarboxylate + H2O (R04424, EC 4.2.1.79). Catalysed by 2-methylcitrate dehydratase: PAF20_13390.
(4) (Z)-But-2-ene-1,2,3-tricarboxylate <=> (2S,3R)-3-Hydroxybutane-1,2,3-tricarboxylate. (2S,3R)-3-Hydroxybutane-1,2,3-tricarboxylate <=> (Z)-But-2-ene-1,2,3-tricarboxylate + H2O (R04425, EC 4.2.1.99). Catalysed by aconitate hydratase 2 / 2-methylisocitrate dehydratase: PAF20_14400; aconitate hydratase A / 2-methylisocitrate dehydratase: acnA.
(5) (2S,3R)-3-Hydroxybutane-1,2,3-tricarboxylate <=> Succinate. (2S,3R)-3-Hydroxybutane-1,2,3-tricarboxylate <=> Pyruvate + Succinate (R00409, EC 4.1.3.30). Catalysed by isocitrate/methylisocitrate lyase: PAF20_13415; methylisocitrate lyase: prpB (PAF20_13380).
(6) Succinate <=> Fumarate. Reaction R02164 (sdhA, PAF20_03270, sdhC, PAF20_03250), as in step 8 of module M00009.
(7) Fumarate <=> (S)-Malate. Reaction R01082 (fumC), as in step 9 of module M00009.
(8) (S)-Malate <=> Oxaloacetate. Reaction R00342 (mdh), as in step 10 of module M00009.

[Tryptophan biosynthesis, chorismate => tryptophan (module M00023, complete in this genome)]
(1) Chorismate <=> Anthranilate. Chorismate + Ammonia <=> Anthranilate + Pyruvate + H2O (R00985, EC 4.1.3.27). Catalysed by anthranilate synthase component I: trpE (PAF20_09385); anthranilate synthase component II: PAF20_09405. Alternatively: Chorismate + L-Glutamine <=> Anthranilate + Pyruvate + L-Glutamate (R00986, EC 4.1.3.27). Catalysed by anthranilate synthase component I: trpE; anthranilate synthase component II: PAF20_09405.
(2) Anthranilate <=> N-(5-Phospho-D-ribosyl)anthranilate. N-(5-Phospho-D-ribosyl)anthranilate + Diphosphate <=> Anthranilate + 5-Phospho-alpha-D-ribose 1-diphosphate (R01073, EC 2.4.2.18). Catalysed by anthranilate phosphoribosyltransferase: trpD (PAF20_09410).
(3) N-(5-Phospho-D-ribosyl)anthranilate <=> 1-(2-Carboxyphenylamino)-1-deoxy-D-ribulose 5-phosphate (R03509, EC 5.3.1.24). Catalysed by phosphoribosylanthranilate isomerase: PAF20_04810.
(4) 1-(2-Carboxyphenylamino)-1-deoxy-D-ribulose 5-phosphate <=> Indoleglycerol phosphate. 1-(2-Carboxyphenylamino)-1-deoxy-D-ribulose 5-phosphate <=> Indoleglycerol phosphate + CO2 + H2O (R03508, EC 4.1.1.48). Catalysed by indole-3-glycerol phosphate synthase: trpC (PAF20_09420).
(5) Indoleglycerol phosphate <=> L-Tryptophan. L-Serine + Indoleglycerol phosphate <=> L-Tryptophan + D-Glyceraldehyde 3-phosphate + H2O (R02722, EC 4.2.1.20). Catalysed by tryptophan synthase alpha chain: trpA (PAF20_08690); tryptophan synthase beta chain: trpB (PAF20_08185), trpB (PAF20_10135).

[Pyrimidine degradation, uracil => beta-alanine, thymine => 3-aminoisobutanoate (module M00046, complete in this genome)]
(1) Uracil <=> 5,6-Dihydrouracil. 5,6-Dihydrouracil + NAD+ <=> Uracil + NADH + H+ (R00977, EC 1.3.1.1). Catalysed by dihydropyrimidine dehydrogenase (NAD+) subunit PreT: PAF20_07335; dihydropyrimidine dehydrogenase (NAD+) subunit PreA: preA (PAF20_07330).
(2) 5,6-Dihydrouracil <=> 3-Ureidopropionate. 5,6-Dihydrouracil + H2O <=> 3-Ureidopropionate (R02269, EC 3.5.2.2). Catalysed by dihydropyrimidinase: hydA (PAF20_07315).
(3) 3-Ureidopropionate <=> beta-Alanine. 3-Ureidopropionate + H2O <=> beta-Alanine + CO2 + Ammonia (R00905, EC 3.5.1.6). Catalysed by beta-ureidopropionase / N-carbamoyl-L-amino-acid hydrolase: PAF20_07320, PAF20_07425, PAF20_17350.
(4) New starting compound: Thymine <=> (R)-5,6-Dihydrothymine. (R)-5,6-Dihydrothymine + NAD+ <=> Thymine + NADH + H+ (R11026, EC 1.3.1.1). Catalysed by dihydropyrimidine dehydrogenase (NAD+) subunit PreT: PAF20_07335; dihydropyrimidine dehydrogenase (NAD+) subunit PreA: preA.
(5) (R)-5,6-Dihydrothymine <=> (R)-3-Ureidoisobutyrate. (R)-5,6-Dihydrothymine + H2O <=> (R)-3-Ureidoisobutyrate (R03055, EC 3.5.2.2). Catalysed by dihydropyrimidinase: hydA.
(6) (R)-3-Ureidoisobutyrate <=> (R)-3-Amino-2-methylpropanoate. (R)-3-Ureidoisobutyrate + H2O <=> (R)-3-Amino-2-methylpropanoate + CO2 + Ammonia (R04666, EC 3.5.1.6). Catalysed by beta-ureidopropionase / N-carbamoyl-L-amino-acid hydrolase: PAF20_07320, PAF20_07425, PAF20_17350.

[Glyoxylate cycle (module M00012, complete in this genome)]
(1) Acetyl-CoA + Oxaloacetate <=> Citrate. Reaction R00351 (gltA, prpC), as in step 1 of module M00009.
(2) Citrate <=> cis-Aconitate. Reaction R01325 (PAF20_14400, acnA), as in step 2 of module M00009.
(3) cis-Aconitate <=> Isocitrate. Reaction R01900 (PAF20_14400, acnA), as in step 2 of module M00009.
(4) Isocitrate <=> Glyoxylate. Isocitrate <=> Succinate + Glyoxylate (R00479, EC 4.1.3.1). Catalysed by isocitrate/methylisocitrate lyase: PAF20_13415.
(5) Acetyl-CoA + Glyoxylate <=> (S)-Malate. (S)-Malate + CoA <=> Acetyl-CoA + H2O + Glyoxylate (R00472, EC 2.3.3.9). Catalysed by malate synthase: PAF20_14000.
(6) (S)-Malate <=> Oxaloacetate. Reaction R00342 (mdh), as in step 10 of module M00009.

[Pyrimidine deoxyribonucleotide biosynthesis, UDP => dTTP (module M00938, complete in this genome)]
(1) UDP <=> dUDP. Reaction R02018 (nrdE, PAF20_17150, nrdF), as in step 7 of module M00053.
(2) dUDP <=> dUTP. Reaction R02331 (ndk), as in step 8 of module M00053.
(3) dUTP <=> dUMP. dUTP + H2O <=> dUMP + Diphosphate (R02100, EC 3.6.1.23). Catalysed by dUTP diphosphatase: dut (PAF20_11360).
(4) dUMP <=> dTMP. dUMP + 5,10-Methylenetetrahydrofolate <=> Dihydrofolate + dTMP (R02101, EC 2.1.1.45). Catalysed by thymidylate synthase: PAF20_11410.
(5) dTMP <=> dTDP. ATP + dTMP <=> ADP + dTDP (R02094, EC 2.7.4.9). Catalysed by dTMP kinase: tmk (PAF20_12165).
(6) dTDP <=> dTTP. ATP + dTDP <=> ADP + dTTP (R02093, EC 2.7.4.6). Catalysed by nucleoside-diphosphate kinase: ndk.

[Adenine ribonucleotide degradation, AMP => Urate (module M00958, complete in this genome)]
(1) AMP <=> IMP. Reaction R00181.
(2) IMP <=> Inosine. IMP + H2O <=> Inosine + Orthophosphate (R01126, EC 3.1.3.5). Catalysed by 5'/3'-nucleotidase: surE (PAF20_09645); 5'-nucleotidase / UDP-sugar diphosphatase: PAF20_04080.
(3) From the substrate of step 1: AMP <=> Adenosine. AMP + H2O <=> Adenosine + Orthophosphate (R00183, EC 3.1.3.5). Catalysed by 5'/3'-nucleotidase: surE; 5'-nucleotidase / UDP-sugar diphosphatase: PAF20_04080.
(4) Adenosine <=> Inosine. Adenosine + H2O <=> Inosine + Ammonia (R01560, EC 3.5.4.4). Catalysed by adenosine deaminase: PAF20_11595; purine-nucleoside/S-methyl-5'-thioadenosine phosphorylase / adenosine deaminase: pgeF (PAF20_11545).
(5) Inosine <=> Hypoxanthine. Inosine + Orthophosphate <=> Hypoxanthine + alpha-D-Ribose 1-phosphate (R01863, EC 2.4.2.1). Catalysed by purine-nucleoside phosphorylase: PAF20_00275; purine-nucleoside/S-methyl-5'-thioadenosine phosphorylase / adenosine deaminase: pgeF.
(6) Hypoxanthine <=> Xanthine. Hypoxanthine + NAD+ + H2O <=> Xanthine + NADH + H+ (R01768, EC 1.17.1.4). Catalysed by xanthine dehydrogenase small subunit: xdhA (PAF20_08475), xdhA (PAF20_14015); xanthine dehydrogenase large subunit: xdhB (PAF20_08470), xdhB (PAF20_14010).
(7) Xanthine <=> Urate. Xanthine + NAD+ + H2O <=> Urate + NADH + H+ (R02103, EC 1.17.1.4). Catalysed by xanthine dehydrogenase small subunit: xdhA; xanthine dehydrogenase large subunit: xdhB.

[Ornithine biosynthesis, glutamate => ornithine (module M00028, complete in this genome)]
(1) L-Glutamate <=> N-Acetyl-L-glutamate. Acetyl-CoA + L-Glutamate <=> CoA + N-Acetyl-L-glutamate (R00259, EC 2.3.1.1). Catalysed by glutamate N-acetyltransferase / amino-acid N-acetyltransferase: argJ (PAF20_00660).
(2) N-Acetyl-L-glutamate <=> N-Acetyl-L-glutamate 5-phosphate. ATP + N-Acetyl-L-glutamate <=> ADP + N-Acetyl-L-glutamate 5-phosphate (R02649, EC 2.7.2.8). Catalysed by acetylglutamate kinase: argB (PAF20_10125).
(3) N-Acetyl-L-glutamate 5-phosphate <=> N-Acetyl-L-glutamate 5-semialdehyde. N-Acetyl-L-glutamate 5-semialdehyde + Orthophosphate + NADP+ <=> N-Acetyl-L-glutamate 5-phosphate + NADPH + H+ (R03443, EC 1.2.1.38). Catalysed by N-acetyl-gamma-glutamyl-phosphate reductase: argC (PAF20_00355).
(4) N-Acetyl-L-glutamate 5-semialdehyde <=> N-Acetylornithine. N-Acetylornithine + 2-Oxoglutarate <=> N-Acetyl-L-glutamate 5-semialdehyde + L-Glutamate (R02283, EC 2.6.1.11). Catalysed by acetylornithine/N-succinyldiaminopimelate aminotransferase: PAF20_16115.
(5) N-Acetylornithine <=> L-Ornithine. N-Acetylornithine + L-Glutamate <=> L-Ornithine + N-Acetyl-L-glutamate (R02282, EC 2.3.1.35). Catalysed by glutamate N-acetyltransferase / amino-acid N-acetyltransferase: argJ.

[Guanine ribonucleotide biosynthesis, IMP => GDP,GTP (module M00050, complete in this genome)]
(1) IMP <=> Xanthosine 5'-phosphate. IMP + NAD+ + H2O <=> Xanthosine 5'-phosphate + NADH + H+ (R01130, EC 1.1.1.205). Catalysed by IMP dehydrogenase: guaB (PAF20_11690).
(2) Xanthosine 5'-phosphate <=> GMP. ATP + Xanthosine 5'-phosphate + Ammonia <=> AMP + Diphosphate + GMP (R01230, EC 6.3.5.2). Catalysed by GMP synthase (glutamine-hydrolysing): guaA (PAF20_11265). Alternatively: ATP + Xanthosine 5'-phosphate + L-Glutamine + H2O <=> AMP + Diphosphate + GMP + L-Glutamate (R01231, EC 6.3.5.2). Catalysed by GMP synthase (glutamine-hydrolysing): guaA.
(3) GMP <=> GDP. ATP + GMP <=> ADP + GDP (R00332, EC 2.7.4.8). Catalysed by guanylate kinase: gmk (PAF20_05550).
(4) GDP <=> GTP. ATP + GDP <=> ADP + GTP (R00330, EC 2.7.4.6). Catalysed by nucleoside-diphosphate kinase: ndk.

[Pyrimidine ribonucleotide biosynthesis, UMP => UDP/UTP,CDP/CTP (module M00052, complete in this genome)]
(1) UMP <=> UDP. ATP + UMP <=> ADP + UDP (R00158, EC 2.7.4.22). Catalysed by uridylate kinase: pyrH (PAF20_05905).
(2) UDP <=> UTP. ATP + UDP <=> ADP + UTP (R00156, EC 2.7.4.6). Catalysed by nucleoside-diphosphate kinase: ndk.
(3) UTP <=> CTP. ATP + UTP + Ammonia <=> ADP + Orthophosphate + CTP (R00571, EC 6.3.4.2). Catalysed by CTP synthase: PAF20_01680. Alternatively: ATP + UTP + L-Glutamine + H2O <=> ADP + Orthophosphate + CTP + L-Glutamate (R00573, EC 6.3.4.2). Catalysed by CTP synthase: PAF20_01680.
(4) CTP <=> CDP. ATP + CDP <=> ADP + CTP (R00570, EC 2.7.4.6). Catalysed by nucleoside-diphosphate kinase: ndk.

[Ectoine biosynthesis, aspartate => ectoine (module M00033, complete in this genome)]
(1) L-Aspartate <=> 4-Phospho-L-aspartate. Reaction R00480 (PAF20_08300, PAF20_09700), as in step 1 of module M00016.
(2) 4-Phospho-L-aspartate <=> L-Aspartate 4-semialdehyde. Reaction R02291 (asd, PAF20_16395), as in step 2 of module M00016.
(3) L-Aspartate 4-semialdehyde <=> L-2,4-Diaminobutanoate. L-Glutamate + L-Aspartate 4-semialdehyde <=> 2-Oxoglutarate + L-2,4-Diaminobutanoate (R06977, EC 2.6.1.76). Catalysed by diaminobutyrate-2-oxoglutarate transaminase: ectB (PAF20_08290); L-2,4-diaminobutyrate transaminase: PAF20_08365.
(4) L-2,4-Diaminobutanoate <=> N(gamma)-Acetyldiaminobutyrate. L-2,4-Diaminobutanoate + Acetyl-CoA <=> N(gamma)-Acetyldiaminobutyrate + CoA (R06978, EC 2.3.1.178). Catalysed by L-2,4-diaminobutyric acid acetyltransferase: ectA (PAF20_08285).
(5) N(gamma)-Acetyldiaminobutyrate <=> Ectoine. N(gamma)-Acetyldiaminobutyrate <=> H2O + Ectoine (R06979, EC 4.2.1.108). Catalysed by L-ectoine synthase: PAF20_08295.

[Tyrosine degradation, tyrosine => homogentisate (module M00044, complete in this genome)]
(1) L-Tyrosine <=> 3-(4-Hydroxyphenyl)pyruvate. L-Tyrosine + 2-Oxoglutarate <=> 3-(4-Hydroxyphenyl)pyruvate + L-Glutamate (R00734, EC 2.6.1.1, 2.6.1.57, 2.6.1.9). Catalysed by aspartate aminotransferase: PAF20_02575; histidinol-phosphate aminotransferase: PAF20_00560, hisC (PAF20_03325); aromatic-amino-acid transaminase: PAF20_08650.
(2) 3-(4-Hydroxyphenyl)pyruvate <=> Homogentisate. 3-(4-Hydroxyphenyl)pyruvate + Oxygen <=> Homogentisate + CO2 (R02521, EC 1.13.11.27). Catalysed by 4-hydroxyphenylpyruvate dioxygenase: hppD (PAF20_15260).
(3) Homogentisate <=> 4-Maleylacetoacetate. Homogentisate + Oxygen <=> 4-Maleylacetoacetate (R02519, EC 1.13.11.5). Catalysed by homogentisate 1,2-dioxygenase: hmgA (PAF20_04715).
(4) 4-Maleylacetoacetate <=> 4-Fumarylacetoacetate (R03181, EC 5.2.1.2). Catalysed by maleylacetoacetate isomerase: maiA (PAF20_14220).
(5) 4-Fumarylacetoacetate <=> Acetoacetate + Fumarate. Acetoacetate + Fumarate <=> 4-Fumarylacetoacetate + H2O (R01364, EC 3.7.1.2). Catalysed by fumarylacetoacetase: fahA (PAF20_15205).

[Coenzyme A biosynthesis, pantothenate => CoA (module M00120, complete in this genome)]
(1) Pantothenate <=> D-4'-Phosphopantothenate. ATP + Pantothenate <=> ADP + D-4'-Phosphopantothenate (R03018, EC 2.7.1.33). Catalysed by type III pantothenate kinase: PAF20_02010.
(2) D-4'-Phosphopantothenate <=> (R)-4'-Phosphopantothenoyl-L-cysteine. CTP + D-4'-Phosphopantothenate + L-Cysteine <=> CMP + Diphosphate + (R)-4'-Phosphopantothenoyl-L-cysteine (R04231, EC 6.3.2.5). Catalysed by phosphopantothenoylcysteine decarboxylase / phosphopantothenate---cysteine ligase: coaBC (PAF20_04860).
(3) (R)-4'-Phosphopantothenoyl-L-cysteine <=> Pantetheine 4'-phosphate. (R)-4'-Phosphopantothenoyl-L-cysteine <=> Pantetheine 4'-phosphate + CO2 (R03269, EC 4.1.1.36). Catalysed by phosphopantothenoylcysteine decarboxylase / phosphopantothenate---cysteine ligase: coaBC.
(4) Pantetheine 4'-phosphate <=> Dephospho-CoA. ATP + Pantetheine 4'-phosphate <=> Diphosphate + Dephospho-CoA (R03035, EC 2.7.7.3). Catalysed by pantetheine-phosphate adenylyltransferase: coaD (PAF20_11835).
(5) Dephospho-CoA <=> CoA. ATP + Dephospho-CoA <=> ADP + CoA (R00130, EC 2.7.1.24). Catalysed by dephospho-CoA kinase: coaE (PAF20_15005).

[Adenine ribonucleotide biosynthesis, IMP => ADP,ATP (module M00049, complete in this genome)]
(1) IMP <=> N6-(1,2-Dicarboxyethyl)-AMP. GTP + IMP + L-Aspartate <=> GDP + Orthophosphate + N6-(1,2-Dicarboxyethyl)-AMP (R01135, EC 6.3.4.4). Catalysed by adenylosuccinate synthase: PAF20_06205.
(2) N6-(1,2-Dicarboxyethyl)-AMP <=> AMP. N6-(1,2-Dicarboxyethyl)-AMP <=> Fumarate + AMP (R01083, EC 4.3.2.2). Catalysed by adenylosuccinate lyase: purB.
(3) AMP <=> ADP. ATP + AMP <=> 2 ADP (R00127, EC 2.7.4.3). Catalysed by adenylate kinase: PAF20_06055.
(4) ADP <=> ATP. ATP + NDP <=> ADP + Nucleoside triphosphate (R00331, EC 2.7.4.6). Catalysed by nucleoside-diphosphate kinase: ndk.

[Entner-Doudoroff pathway, glucose-6P => glyceraldehyde-3P + pyruvate (module M00008, complete in this genome)]
(1) beta-D-Glucose 6-phosphate <=> D-Glucono-1,5-lactone 6-phosphate. Reaction R02736 (zwf), as in step 1 of module M00004.
(2) D-Glucono-1,5-lactone 6-phosphate <=> 6-Phospho-D-gluconate. Reaction R02035 (pgl), as in step 2 of module M00004.
(3) 6-Phospho-D-gluconate <=> 2-Dehydro-3-deoxy-6-phospho-D-gluconate. 6-Phospho-D-gluconate <=> 2-Dehydro-3-deoxy-6-phospho-D-gluconate + H2O (R02036, EC 4.2.1.12). Catalysed by phosphogluconate dehydratase: edd (PAF20_11170).
(4) 2-Dehydro-3-deoxy-6-phospho-D-gluconate <=> D-Glyceraldehyde 3-phosphate + Pyruvate (R05605, EC 4.1.2.14). Catalysed by 2-dehydro-3-deoxyphosphogluconate aldolase / (4S)-4-hydroxy-2-oxoglutarate aldolase: eda (PAF20_06865), eda (PAF20_11135).

[Glycine cleavage system (module M00621, complete in this genome)]
(1) Glycine + Lipoylprotein <=> [Protein]-S8-aminomethyldihydrolipoyllysine + CO2 (R03425, EC 1.4.4.2). Catalysed by glycine cleavage system P protein (glycine dehydrogenase): gcvP (PAF20_15820).
(2) [Protein]-S8-aminomethyldihydrolipoyllysine + Tetrahydrofolate <=> Dihydrolipoylprotein + 5,10-Methylenetetrahydrofolate + Ammonia (R04125, EC 2.1.2.10). Catalysed by glycine cleavage system T protein (aminomethyltransferase): gcvT (PAF20_15805).
(3) Dihydrolipoylprotein <=> Lipoylprotein. Dihydrolipoylprotein + NAD+ <=> Lipoylprotein + NADH + H+ (R03815, EC 1.8.1.4). Catalysed by dihydrolipoyl dehydrogenase: lpdA.
(4) From the substrate of step 2: Glycine + Tetrahydrofolate <=> Ammonia + 5,10-Methylenetetrahydrofolate. Glycine + Tetrahydrofolate + NAD+ <=> 5,10-Methylenetetrahydrofolate + Ammonia + CO2 + NADH + H+ (R01221, EC 1.4.1.27). Catalysed by glycine cleavage system P protein (glycine dehydrogenase): gcvP; dihydrolipoyl dehydrogenase: lpdA; glycine cleavage system T protein (aminomethyltransferase): gcvT; glycine cleavage system H protein: gcvH (PAF20_15810).

[Leucine biosynthesis, 2-oxoisovalerate => 2-oxoisocaproate (module M00432, complete in this genome)]
(1) 3-Methyl-2-oxobutanoic acid + Acetyl-CoA <=> alpha-Isopropylmalate. alpha-Isopropylmalate + CoA <=> Acetyl-CoA + 3-Methyl-2-oxobutanoic acid + H2O (R01213, EC 2.3.3.13). Catalysed by 2-isopropylmalate synthase: PAF20_03675, cimA (PAF20_05440).
(2) alpha-Isopropylmalate => (2R,3S)-3-Isopropylmalate. alpha-Isopropylmalate <=> 2-Isopropylmaleate + H2O (R03968, EC 4.2.1.33). Catalysed by 3-isopropylmalate/(R)-2-methylmalate dehydratase large subunit: leuC (PAF20_00600); 3-isopropylmalate/(R)-2-methylmalate dehydratase small subunit: leuD (PAF20_00595). Then: (2R,3S)-3-Isopropylmalate <=> 2-Isopropylmaleate + H2O (R04001, EC 4.2.1.33). Catalysed by 3-isopropylmalate/(R)-2-methylmalate dehydratase large subunit: leuC; 3-isopropylmalate/(R)-2-methylmalate dehydratase small subunit: leuD.
(3) (2R,3S)-3-Isopropylmalate <=> 4-Methyl-2-oxopentanoate. (2R,3S)-3-Isopropylmalate + NAD+ <=> (2S)-2-Isopropyl-3-oxosuccinate + NADH + H+ (R04426, EC 1.1.1.85). Catalysed by 3-isopropylmalate dehydrogenase: leuB (PAF20_00580). Then: 4-Methyl-2-oxopentanoate + CO2 <=> (2S)-2-Isopropyl-3-oxosuccinate (R01652). Non-enzymatic.

[Fatty acid biosynthesis, initiation (module M00082, complete in this genome)]
(1) Acetyl-CoA <=> Malonyl-CoA. ATP + Acetyl-CoA + HCO3- <=> ADP + Orthophosphate + Malonyl-CoA (R00742, EC 6.4.1.2). Catalysed by acetyl-CoA carboxylase, biotin carboxylase subunit: accC (PAF20_12450); acetyl-CoA carboxylase carboxyl transferase subunit alpha: PAF20_01690; acetyl-CoA carboxylase carboxyl transferase subunit beta: accD (PAF20_07905); acetyl-CoA carboxylase biotin carboxyl carrier protein: accB (PAF20_12445); acetyl-CoA/propionyl-CoA/long-chain acyl-CoA carboxylase, biotin carboxylase, biotin carboxyl carrier protein: PAF20_17210.
(2) Malonyl-CoA <=> Malonyl-[acyl-carrier protein]. Malonyl-CoA + Acyl-carrier protein <=> CoA + Malonyl-[acyl-carrier protein] (R01626, EC 2.3.1.39). Catalysed by [acyl-carrier-protein] S-malonyltransferase: fabD (PAF20_03785).
(3) From the substrate of step 1: Acetyl-CoA <=> Acetyl-[acyl-carrier protein]. Reaction R01624.
(4) Acetyl-[acyl-carrier protein] + Malonyl-[acyl-carrier protein] <=> Acetoacetyl-[acp]. Reaction R04355 (fabB, fabF), as in step 1 of module M00083.
Alternative to steps 3-4: Acetyl-CoA + Malonyl-[acyl-carrier protein] <=> Acetoacetyl-[acp]. Acetyl-CoA + Malonyl-[acyl-carrier protein] <=> Acetoacetyl-[acp] + CoA + CO2 (R10707, EC 2.3.1.180). Catalysed by 3-oxoacyl-[acyl-carrier-protein] synthase III: PAF20_02710.

[dTDP-L-Rha biosynthesis, Glc-1P => dTDP-L-Rha (module M00793, complete in this genome)]
(1) D-Glucose 1-phosphate <=> dTDP-glucose. dTTP + D-Glucose 1-phosphate <=> Diphosphate + dTDP-glucose (R02328, EC 2.7.7.24). Catalysed by glucose-1-phosphate thymidylyltransferase: rfbA (PAF20_13665).
(2) dTDP-glucose <=> dTDP-4-oxo-6-deoxy-D-glucose. dTDP-glucose <=> dTDP-4-oxo-6-deoxy-D-glucose + H2O (R06513, EC 4.2.1.46). Catalysed by dTDP-glucose 4,6-dehydratase: rfbB (PAF20_13655).
(3) dTDP-4-oxo-6-deoxy-D-glucose <=> dTDP-4-dehydro-beta-L-rhamnose (R06514, EC 5.1.3.13). Catalysed by dTDP-4-dehydrorhamnose 3,5-epimerase: rfbC (PAF20_13650).
(4) dTDP-4-dehydro-beta-L-rhamnose <=> dTDP-L-rhamnose. dTDP-L-rhamnose + NADP+ <=> dTDP-4-dehydro-beta-L-rhamnose + NADPH + H+ (R02777, EC 1.1.1.133). Catalysed by dTDP-4-dehydrorhamnose reductase: rfbD (PAF20_13660).
